A KEGG organism pathway
Organism: Chelativorans sp. BNC1 (Prokaryotes > Bacteria > Alphaproteobacteria > Chelativorans)
Derived from the reference map by orthology, which does not show that the pathway is active here.

Reaction sequence 1 (genes listed for only part of it)
1) Dimethylallyl diphosphate + Isopentenyl diphosphate => Geranyl diphosphate. Dimethylallyl diphosphate + Isopentenyl diphosphate <=> Diphosphate + Geranyl diphosphate (R01658, EC 2.5.1.1). Catalysed by farnesyl diphosphate synthase: Meso_3429.
2) Geranyl diphosphate + Isopentenyl diphosphate => trans,trans-Farnesyl diphosphate. Geranyl diphosphate + Isopentenyl diphosphate <=> Diphosphate + trans,trans-Farnesyl diphosphate (R02003, EC 2.5.1.10). Catalysed by farnesyl diphosphate synthase: Meso_3429.
3) trans,trans-Farnesyl diphosphate + Isopentenyl diphosphate => Geranylgeranyl diphosphate. Reaction R02061. No gene is listed for this step.

Reaction sequence 2 (genes listed for only part of it)
1) D-Glyceraldehyde 3-phosphate + Pyruvate <=> 1-Deoxy-D-xylulose 5-phosphate. Pyruvate + D-Glyceraldehyde 3-phosphate <=> 1-Deoxy-D-xylulose 5-phosphate + CO2 (R05636, EC 2.2.1.7). Catalysed by 1-deoxy-D-xylulose-5-phosphate synthase: Meso_0735.
2) 1-Deoxy-D-xylulose 5-phosphate => 2-C-Methyl-D-erythritol 4-phosphate. Reaction R05688. No gene is listed for this step.
3) 2-C-Methyl-D-erythritol 4-phosphate => 4-(Cytidine 5'-diphospho)-2-C-methyl-D-erythritol. 2-C-Methyl-D-erythritol 4-phosphate + CTP <=> 4-(Cytidine 5'-diphospho)-2-C-methyl-D-erythritol + Diphosphate (R05633, EC 2.7.7.60). Catalysed by 2-C-methyl-D-erythritol 4-phosphate cytidylyltransferase / 2-C-methyl-D-erythritol 2,4-cyclodiphosphate synthase: Meso_1621.
4) 4-(Cytidine 5'-diphospho)-2-C-methyl-D-erythritol => 2-Phospho-4-(cytidine 5'-diphospho)-2-C-methyl-D-erythritol. 4-(Cytidine 5'-diphospho)-2-C-methyl-D-erythritol + ATP <=> 2-Phospho-4-(cytidine 5'-diphospho)-2-C-methyl-D-erythritol + ADP (R05634, EC 2.7.1.148). Catalysed by 4-diphosphocytidyl-2-C-methyl-D-erythritol kinase: Meso_0706.
5) 2-Phospho-4-(cytidine 5'-diphospho)-2-C-methyl-D-erythritol => 2-C-Methyl-D-erythritol 2,4-cyclodiphosphate. 2-Phospho-4-(cytidine 5'-diphospho)-2-C-methyl-D-erythritol <=> 2-C-Methyl-D-erythritol 2,4-cyclodiphosphate + CMP (R05637, EC 4.6.1.12). Catalysed by 2-C-methyl-D-erythritol 4-phosphate cytidylyltransferase / 2-C-methyl-D-erythritol 2,4-cyclodiphosphate synthase: Meso_1621.
6) 2-C-Methyl-D-erythritol 2,4-cyclodiphosphate => 1-Hydroxy-2-methyl-2-butenyl 4-diphosphate. 2-C-Methyl-D-erythritol 2,4-cyclodiphosphate + 2 Reduced ferredoxin <=> 1-Hydroxy-2-methyl-2-butenyl 4-diphosphate + H2O + 2 Oxidized ferredoxin (R08689, EC 1.17.7.1). Catalysed by (E)-4-hydroxy-3-methylbut-2-enyl-diphosphate synthase: Meso_3337. Alternatively: 1-Hydroxy-2-methyl-2-butenyl 4-diphosphate + H2O + Oxidized flavodoxin <=> 2-C-Methyl-D-erythritol 2,4-cyclodiphosphate + Reduced flavodoxin (R10859, EC 1.17.7.3). Catalysed by (E)-4-hydroxy-3-methylbut-2-enyl-diphosphate synthase: Meso_3337.
7) 1-Hydroxy-2-methyl-2-butenyl 4-diphosphate => Isopentenyl diphosphate. 1-Hydroxy-2-methyl-2-butenyl 4-diphosphate + 2 Reduced ferredoxin + 2 H+ <=> Isopentenyl diphosphate + 2 Oxidized ferredoxin + H2O (R05884, EC 1.17.7.4). Catalysed by 4-hydroxy-3-methylbut-2-en-1-yl diphosphate reductase: Meso_0748.
8) Isopentenyl diphosphate <=> Dimethylallyl diphosphate (R01123, EC 5.3.3.2). Catalysed by isopentenyl-diphosphate Delta-isomerase: Meso_4299.

Further reactions
Acetyl-CoA <=> Acetoacetyl-CoA. 2 Acetyl-CoA <=> CoA + Acetoacetyl-CoA (R00238, EC 2.3.1.9). Catalysed by acetyl-CoA C-acetyltransferase: Meso_0022, Meso_1523, Meso_3374, Meso_3505.
trans-Anhydromevalonate 5-phosphate => Isopentenyl phosphate. trans-Anhydromevalonate 5-phosphate <=> Isopentenyl phosphate + CO2 (R12895, EC 4.1.1.126). Catalysed by flavin prenyltransferase: Meso_2928, Meso_4292.
1-Hydroxy-2-methyl-2-butenyl 4-diphosphate => Dimethylallyl diphosphate. Dimethylallyl diphosphate + 2 Oxidized ferredoxin + H2O <=> 1-Hydroxy-2-methyl-2-butenyl 4-diphosphate + 2 Reduced ferredoxin + 2 H+ (R08210, EC 1.17.7.4). Catalysed by 4-hydroxy-3-methylbut-2-en-1-yl diphosphate reductase: Meso_0748.
trans,trans-Farnesyl diphosphate => di-trans,poly-cis-Undecaprenyl diphosphate. trans,trans-Farnesyl diphosphate + 8 Isopentenyl diphosphate <=> di-trans,poly-cis-Undecaprenyl diphosphate + 8 Diphosphate (R06447, EC 2.5.1.31). Catalysed by undecaprenyl diphosphate synthase: Meso_1385.
trans,trans-Farnesyl diphosphate => all-trans-Octaprenyl diphosphate. trans,trans-Farnesyl diphosphate + 5 Isopentenyl diphosphate <=> all-trans-Octaprenyl diphosphate + 5 Diphosphate (R09248, EC 2.5.1.90). Catalysed by octaprenyl-diphosphate synthase: Meso_0711.

Compounds on the reference map, across all species
Pyruvate; Acetyl-CoA; D-Glyceraldehyde 3-phosphate; Isopentenyl diphosphate; Dimethylallyl diphosphate; Acetoacetyl-CoA; Geranyl diphosphate; Geranylgeranyl diphosphate; (S)-3-Hydroxy-3-methylglutaryl-CoA; (R)-Mevalonate; trans,trans-Farnesyl diphosphate; (R)-5-Phosphomevalonate; (2E,6E)-Farnesol; (R)-5-Diphosphomevalonate; all-trans-Hexaprenyl diphosphate; cis-1,4-Polyisoprene; 2-trans,6-trans-Farnesal; all-trans-Nonaprenyl diphosphate; all-trans-Octaprenyl diphosphate; all-trans-Heptaprenyl diphosphate; all-trans-Pentaprenyl diphosphate; Protein C-terminal S-farnesyl-L-cysteine; di-trans,poly-cis-Undecaprenyl diphosphate; Protein C-terminal S-farnesyl-L-cysteine methyl ester; Phytyl diphosphate; ditrans,polycis-Polyprenyl diphosphate; Polyprenol; 2-C-Methyl-D-erythritol 4-phosphate; 4-(Cytidine 5'-diphospho)-2-C-methyl-D-erythritol; 2-Phospho-4-(cytidine 5'-diphospho)-2-C-methyl-D-erythritol; 1-Deoxy-D-xylulose 5-phosphate; 2-C-Methyl-D-erythritol 2,4-cyclodiphosphate; 1-Hydroxy-2-methyl-2-butenyl 4-diphosphate; Isoprene; 2-cis,6-trans-Farnesyl diphosphate; all-trans-Decaprenyl diphosphate; trans,octacis-Decaprenyl diphosphate; Farnesylcysteine; 2-cis,6-cis-Farnesyl diphosphate; tritrans,heptacis-Undecaprenyl diphosphate; trans,polycis-Polyprenyl diphosphate; S-Farnesyl protein; trans,trans-Farnesyl phosphate; Isopentenyl phosphate; (R)-Mevalonate 3-phosphate; (R)-Mevalonate 3,5-bisphosphate; trans-Anhydromevalonate 5-phosphate

Name of this pathway: Terpenoid backbone biosynthesis - Chelativorans sp. BNC1
KEGG pathway mes00900
Class: Metabolism > Metabolism of terpenoids and polyketides

Terpenoids, also known as isoprenoids, are a large class of natural products consisting of isoprene (C5) units. There are two biosynthetic pathways, the mevalonate pathway and the non-mevalonate pathway or the MEP/DOXP pathway, for the terpenoid building blocks: isopentenyl diphosphate (IPP) and dimethylallyl diphosphate (DMAPP). The action of prenyltransferases then generates higher-order building blocks: geranyl diphosphate (GPP), farsenyl diphosphate (FPP), and geranylgeranyl diphosphate (GGPP), which are the precursors of monoterpenoids (C10), sesquiterpenoids (C15), and diterpenoids (C20), respectively. Condensation of these building blocks gives rise to the precursors of sterols (C30) and carotenoids (C40). The MEP/DOXP pathway is absent in higher animals and fungi, but in green plants the MEP/DOXP and mevalonate pathways co-exist in separate cellular compartments. The MEP/DOXP pathway, operating in the plastids, is responsible for the formation of essential oil monoterpenes and linalyl acetate, some sesquiterpenes, diterpenes, and carotenoids and phytol. The mevalonate pathway, operating in the cytosol, gives rise to triterpenes, sterols, and most sesquiterpenes.

Modules complete in this genome
C10-C20 isoprenoid biosynthesis, bacteria (M00364)

Related pathways
Glycolysis / Gluconeogenesis; Ubiquinone and other terpenoid-quinone biosynthesis; Cysteine and methionine metabolism; Carotenoid biosynthesis
